2702.333 (emmamglass/Gardnerella_Pangenome): Phenylalanine metabolism
Organism: Gardnerella vaginalis
8 reactions and 11 genes.
The model file names no subsystems; reactions are grouped by the subsystem or pathway that their identifiers have in BiGG, VMH, KEGG or MetaCyc, so a group may be only a fragment of its pathway.
The model names genes by KEGG entries, such as vei:Veis_0353. These are probably homologs, not this organism's own genes.

- 2-Phenylacetamide + H2O + H+ ⇌ PACT + NH3 in the cytosol. 2-phenylacetamide amidohydrolase (EC 3.5.1.4), encoded by vei:Veis_0353 or lagg:B0E33_10030.
- ATP + CoA + PACT → Phenylacetyl-CoA + PPi + AMP + 2 H+ in the cytosol. Phenylacetate-Coa Ligase (EC 6.2.1.30), encoded by dba:Dbac_1405 or dov:DSCO28_35770 or dwd:DSCW_47150.
- NADH + O2 + (E)-Cinnamate + H+ → cis-3-(3-Carboxyethenyl)-3,5-cyclohexadiene-1,2-diol + NAD in the cytosol. trans-Cinnamate,NADH:oxygen oxidoreductase (2,3-hydroxylating) (EC 1.14.12.19), encoded by soh:D1869_14870.
- Phenylpropanoate + NADH + O2 + H+ → cis-3-(3-carboxyethyl)-3,5-cyclohexadiene-1,2-diol + NAD in the cytosol. 3-phenylpropanoate,NADH:oxygen oxidoreductase (2,3-hydroxylating) (EC 1.14.12.19), encoded by soh:D1869_14870.
- L-Glutamate + Phenylpyruvate ⇌ 2-Oxoglutarate + L-Phenylalanine in the cytosol. Phenylalanine Transaminase (EC 2.6.1.1, 2.6.1.5, 2.6.1.57), encoded by gva:HMPREF0424_0235 or gva:HMPREF0424_1220.
- Phenylpyruvate ⇌ enol-Phenylpyruvate in the cytosol. Phenylpyruvate keto-enol-isomerase (EC 5.3.2.1), encoded by pmf:P9303_17651.
- Acetaldehyde + NAD + CoA ⇌ NADH + Acetyl-CoA + H+ in the cytosol. Acetaldehyde Dehydrogenase (Acetylating) (EC 1.2.1.10), encoded by gva:HMPREF0424_0254.
- Hippurate + H2O ⇌ Glycine + Benzoate in the cytosol. N-Benzoylglycine amidohydrolase (EC 3.5.1.32), encoded by paf:PAM18_2040.